One subsystem of Model Exported from COBRA Toolbox (emilpaulitz/PCM), a genome-scale metabolic model of Arabidopsis thaliana: 9 reactions and 23 genes.

1. D-glyceraldehyde-3-phosphate aldose-ketose-isomerase, EC 5.3.1.1
   Glyceraldehyde 3-phosphate <=> Dihydroxyacetone phosphate  (chloroplast)
   Genes: H0E87_008227 or H0E87_017192
   Rhea 18585, 18586; KEGG R01015; MetaNetX MNXR146574

2. ATP:D-fructose 6-phosphotransferase, EC 2.7.1.1, 2.7.1.4
   Adenosine 5-triphosphate + H+, proton + D-Fructose => Adenosine 5-diphosphate + D-Fructose 6-phosphate  (chloroplast)
   Genes: AT1G66430 [At1g66430]
   Rhea 16125, 16126; KEGG R00760; MetaNetX MNXR106668

3. ATP:D-fructose-6-phosphate 1-phosphotransferase, EC 2.7.1.11
   Adenosine 5-triphosphate + H+, proton + D-Fructose 6-phosphate => Adenosine 5-diphosphate + Fructose 1,6-bisphosphate  (chloroplast)
   Genes: H0E87_014868 or lcl_JACEGQ020000007.1_prot_KAH8503776.1_1596
   Rhea 16109, 16110; KEGG R00756; MetaNetX MNXR145952

4. D-mannose-6-phosphate aldose-ketose-isomerase, EC 5.3.1.8
   2 H+, proton + D-Mannose 6-phosphate <=> D-Fructose 6-phosphate  (chloroplast)
   Genes: Potri.004G099100 or Potri.017G115500
   Rhea 12356, 12357; MetaNetX MNXR191977
   Note: Evidence and GPR from Uniprot or BRENDA

5. D-mannose 6-phosphate 1,6-phosphomutase, EC 5.4.2.8
   2 H+, proton + D-Mannose 6-phosphate <=> D-Mannose 1-phosphate  (chloroplast)
   Genes: GRMZM2G067908_T02.CDS or GRMZM2G069676_T02.CDS or GRMZM2G067908_T01.CDS or GRMZM2G069676_T03.CDS or GRMZM2G069676_T01.CDS
   Rhea 11140, 11141; KEGG R01818; MetaNetX MNXR145703
   Note: Evidence and GPR from Uniprot or BRENDA

6. GTP:alpha-D-mannose-1-phosphate guanylyltransferase, EC 2.7.7.13
   Guanosine triphosphate + H+, proton + D-Mannose 1-phosphate => Diphosphate, Pyrophosphate + GDP-mannose  (chloroplast)
   Rhea 15229, 15230; KEGG R00885; MetaNetX MNXR145509
   Note: Imported from aragem model, gpr from Uniprot

7. GDP-alpha-D-mannose 4,6-hydro-lyase (GDP-4-dehydro-alpha-D-rhamnose-forming);, EC 4.2.1.47
   GDP-mannose => H2O, water + GDP-4-dehydro-6-deoxy-D-mannose  (chloroplast)
   Genes: Potri.005G116200 or Potri.007G013900 or GMD1 [At5g66280]
   Rhea 23820, 23821; KEGG R00888; MetaNetX MNXR189638
   Note: Evidence and GPR from Uniprot or BRENDA

8. GDP-L-fucose:NADP+ 4-oxidoreductase (3,5-epimerizing), EC 1.1.1.271
   NADPH + H+, proton + GDP-4-dehydro-6-deoxy-D-mannose => NADP+ + GDP-L-fucose  (chloroplast)
   Genes: A0A7G2DUG9
   Rhea 18885, 18886; KEGG R05692; MetaNetX MNXR198692
   Note: Imported from aragem model, gpr from Uniprot

9. GDP:D-mannose-1-phosphate guanylyltransferase, EC 2.7.7.22
   Guanosine diphosphate + H+, proton + D-Mannose 1-phosphate => Orthophosphate + GDP-mannose  (chloroplast)
   Genes: Potri.008G060100 or Potri.010G198800 or Potri.008G006700 or Potri.006G090300 or Potri.001G355600 or Potri.011G087200 or Potri.017G126100
   Rhea 12905, 12906; KEGG R00883; MetaNetX MNXR145513
   Note: Evidence and GPR from Uniprot or BRENDA

Genes: H0E87_014868, lcl_JACEGQ020000007.1_prot_KAH8503776.1_1596, H0E87_008227, H0E87_017192, AT1G66430, A0A7G2DUG9, GRMZM2G067908_T02.CDS, GRMZM2G069676_T02.CDS, GRMZM2G067908_T01.CDS, GRMZM2G069676_T03.CDS, GRMZM2G069676_T01.CDS, Potri.005G116200, Potri.007G013900, GMD1, Potri.008G060100, Potri.010G198800, Potri.008G006700, Potri.006G090300, Potri.001G355600, Potri.011G087200, Potri.017G126100, Potri.004G099100, Potri.017G115500

Subsystem: Fructose and mannose metabolism